Pathway: Nucleotide metabolism - Natrinema halophilum
KEGG pathway haly01232
Organism: Natrinema halophilum (Prokaryotes > Archaea > Methanobacteriota > Natrinema)
The steps and any description are KEGG's general ones. This genome's genes are matched to them by orthology.
Class: Pathway map

[Deoxyribonucleotide biosynthesis, ADP/GDP/CDP/UDP => dATP/dGTP/dCTP/dUTP (module M00053, complete in this genome)]
1. ADP => dADP. dADP + Thioredoxin disulfide + H2O <=> Thioredoxin + ADP (R02017, EC 1.17.4.1). Catalysed by ribonucleoside-diphosphate reductase alpha chain: HYG82_06320; ribonucleoside-diphosphate reductase beta chain: HYG82_07315, HYG82_07780, HYG82_10055, HYG82_15590.
2. dADP <=> dATP. ATP + dADP <=> ADP + dATP (R01137, EC 2.7.4.6). Catalysed by nucleoside-diphosphate kinase: ndk (HYG82_04770).
3. New starting compound: GDP => dGDP. dGDP + Thioredoxin disulfide + H2O <=> GDP + Thioredoxin (R02019, EC 1.17.4.1). Catalysed by ribonucleoside-diphosphate reductase alpha chain: HYG82_06320; ribonucleoside-diphosphate reductase beta chain: HYG82_07315, HYG82_07780, HYG82_10055, HYG82_15590.
4. dGDP <=> dGTP. ATP + dGDP <=> ADP + dGTP (R01857, EC 2.7.4.6). Catalysed by nucleoside-diphosphate kinase: ndk.
5. New starting compound: CDP => dCDP. dCDP + Thioredoxin disulfide + H2O <=> Thioredoxin + CDP (R02024, EC 1.17.4.1). Catalysed by ribonucleoside-diphosphate reductase alpha chain: HYG82_06320; ribonucleoside-diphosphate reductase beta chain: HYG82_07315, HYG82_07780, HYG82_10055, HYG82_15590.
6. dCDP <=> dCTP. ATP + dCDP <=> ADP + dCTP (R02326, EC 2.7.4.6). Catalysed by nucleoside-diphosphate kinase: ndk.
7. New starting compound: UDP <=> dUDP. dUDP + Thioredoxin disulfide + H2O <=> Thioredoxin + UDP (R02018, EC 1.17.4.1). Catalysed by ribonucleoside-diphosphate reductase alpha chain: HYG82_06320; ribonucleoside-diphosphate reductase beta chain: HYG82_07315, HYG82_07780, HYG82_10055, HYG82_15590.
8. dUDP <=> dUTP. ATP + dUDP <=> ADP + dUTP (R02331, EC 2.7.4.6). Catalysed by nucleoside-diphosphate kinase: ndk.

[Pyrimidine deoxyribonucleotide biosynthesis, UDP => dTTP (module M00938, complete in this genome)]
1. UDP <=> dUDP. Reaction R02018 (HYG82_06320, HYG82_07315, HYG82_07780, HYG82_10055, HYG82_15590), as in step 7 of module M00053.
2. dUDP <=> dUTP. Reaction R02331 (ndk), as in step 8 of module M00053.
3. dUTP => dUMP. dUTP + H2O <=> dUMP + Diphosphate (R02100, EC 3.6.1.23). Catalysed by dUTP diphosphatase: HYG82_10660.
4. dUMP => dTMP. dUMP + 5,10-Methylenetetrahydrofolate <=> Dihydrofolate + dTMP (R02101, EC 2.1.1.45). Catalysed by thymidylate synthase: thyA (HYG82_01245).
5. dTMP => dTDP. ATP + dTMP <=> ADP + dTDP (R02094, EC 2.7.4.9). Catalysed by dTMP kinase: tmk (HYG82_19855).
6. dTDP <=> dTTP. ATP + dTDP <=> ADP + dTTP (R02093, EC 2.7.4.6). Catalysed by nucleoside-diphosphate kinase: ndk.

[Pyrimidine ribonucleotide biosynthesis, UMP => UDP/UTP,CDP/CTP (module M00052, complete in this genome)]
1. UMP <=> UDP. ATP + UMP <=> ADP + UDP (R00158, EC 2.7.4.22). Catalysed by uridylate kinase: pyrH (HYG82_11455).
2. UDP <=> UTP. ATP + UDP <=> ADP + UTP (R00156, EC 2.7.4.6). Catalysed by nucleoside-diphosphate kinase: ndk.
3. UTP => CTP. ATP + UTP + Ammonia <=> ADP + Orthophosphate + CTP (R00571, EC 6.3.4.2). Catalysed by CTP synthase: pyrG (HYG82_16115). Alternatively: ATP + UTP + L-Glutamine + H2O <=> ADP + Orthophosphate + CTP + L-Glutamate (R00573, EC 6.3.4.2). Catalysed by CTP synthase: pyrG.
4. CTP <=> CDP. ATP + CDP <=> ADP + CTP (R00570, EC 2.7.4.6). Catalysed by nucleoside-diphosphate kinase: ndk.

[Adenine ribonucleotide biosynthesis, IMP => ADP,ATP (module M00049, complete in this genome)]
1. IMP => N6-(1,2-Dicarboxyethyl)-AMP. GTP + IMP + L-Aspartate <=> GDP + Orthophosphate + N6-(1,2-Dicarboxyethyl)-AMP (R01135, EC 6.3.4.4). Catalysed by adenylosuccinate synthase: HYG82_00230.
2. N6-(1,2-Dicarboxyethyl)-AMP => AMP. N6-(1,2-Dicarboxyethyl)-AMP <=> Fumarate + AMP (R01083, EC 4.3.2.2). Catalysed by adenylosuccinate lyase: purB (HYG82_16260).
3. AMP <=> ADP. ATP + AMP <=> 2 ADP (R00127, EC 2.7.4.3). Catalysed by adenylate kinase: HYG82_08235; adenylate kinase: HYG82_02620.
4. ADP <=> ATP. ATP + NDP <=> ADP + Nucleoside triphosphate (R00331, EC 2.7.4.6). Catalysed by nucleoside-diphosphate kinase: ndk.

[Guanine ribonucleotide biosynthesis, IMP => GDP,GTP (module M00050, partly present)]
1. IMP => Xanthosine 5'-phosphate. IMP + NAD+ + H2O <=> Xanthosine 5'-phosphate + NADH + H+ (R01130, EC 1.1.1.205). Catalysed by IMP dehydrogenase: guaB (HYG82_02485), HYG82_09410.
2. Xanthosine 5'-phosphate => GMP. ATP + Xanthosine 5'-phosphate + Ammonia <=> AMP + Diphosphate + GMP (R01230, EC 6.3.5.2). Catalysed by GMP synthase (glutamine-hydrolysing): HYG82_00325, HYG82_13450, guaA (HYG82_16120). Alternatively: ATP + Xanthosine 5'-phosphate + L-Glutamine + H2O <=> AMP + Diphosphate + GMP + L-Glutamate (R01231, EC 6.3.5.2). Catalysed by GMP synthase (glutamine-hydrolysing): HYG82_00325, HYG82_13450, guaA.
3. GMP <=> GDP. Reaction R00332. No gene is listed for this step.
4. GDP <=> GTP. ATP + GDP <=> ADP + GTP (R00330, EC 2.7.4.6). Catalysed by nucleoside-diphosphate kinase: ndk.

[Further reactions]
  IMP => Inosine. IMP + H2O <=> Inosine + Orthophosphate (R01126, EC 3.1.3.5). Catalysed by 5'/3'-nucleotidase: surE (HYG82_00390), surE (HYG82_18570).
  AMP => Adenosine. AMP + H2O <=> Adenosine + Orthophosphate (R00183, EC 3.1.3.5). Catalysed by 5'/3'-nucleotidase: surE.
  GMP => Guanosine. GMP + H2O <=> Guanosine + Orthophosphate (R01227, EC 3.1.3.5). Catalysed by 5'/3'-nucleotidase: surE.
  Guanosine <=> Guanine. Guanosine + Orthophosphate <=> Guanine + alpha-D-Ribose 1-phosphate (R02147, EC 2.4.2.15). Catalysed by guanosine phosphorylase: HYG82_19655.
  Adenine <=> AMP. AMP + Diphosphate <=> Adenine + 5-Phospho-alpha-D-ribose 1-diphosphate (R00190, EC 2.4.2.7). Catalysed by adenine phosphoribosyltransferase: HYG82_09955, HYG82_18660.
  dGMP => Deoxyguanosine. dGMP + H2O <=> Deoxyguanosine + Orthophosphate (R01968, EC 3.1.3.5). Catalysed by 5'/3'-nucleotidase: surE.
  Uracil => UMP. UMP + Diphosphate <=> Uracil + 5-Phospho-alpha-D-ribose 1-diphosphate (R00966, EC 2.4.2.9). Catalysed by uracil phosphoribosyltransferase: upp (HYG82_13525).
  UMP => Uridine. UMP + H2O <=> Uridine + Orthophosphate (R00963, EC 3.1.3.5, 3.1.3.-). Catalysed by 5'/3'-nucleotidase: surE; pyrimidine 5'-nucleotidase: HYG82_19450.
  Uridine <=> Uracil. Uridine + Orthophosphate <=> Uracil + alpha-D-Ribose 1-phosphate (R01876, EC 2.4.2.3). Catalysed by uridine phosphorylase: HYG82_07090.
  CMP => Cytidine. CMP + H2O <=> Cytidine + Orthophosphate (R00511, EC 3.1.3.5, 3.1.3.-). Catalysed by 5'/3'-nucleotidase: surE; pyrimidine 5'-nucleotidase: HYG82_19450.
  CMP <=> CDP. ATP + CMP <=> ADP + CDP (R00512, EC 2.7.4.25). Catalysed by CMP/dCMP kinase: HYG82_02500, HYG82_07460.
  Cytidine => Uridine. Cytidine + H2O <=> Uridine + Ammonia (R01878, EC 3.5.4.5). Catalysed by cytidine deaminase: cdd (HYG82_07100).
  dUMP => dUDP. ATP + dUMP <=> ADP + dUDP (R02098, EC 2.7.4.9). Catalysed by dTMP kinase: tmk.
  dUMP => Deoxyuridine. dUMP + H2O <=> Deoxyuridine + Orthophosphate (R02102, EC 3.1.3.5, 3.1.3.-). Catalysed by 5'/3'-nucleotidase: surE; pyrimidine 5'-nucleotidase: HYG82_19450.
  dCMP => Deoxycytidine. dCMP + H2O <=> Deoxycytidine + Orthophosphate (R01664, EC 3.1.3.5, 3.1.3.-). Catalysed by 5'/3'-nucleotidase: surE; pyrimidine 5'-nucleotidase: HYG82_19450.
  dCMP <=> dCDP. ATP + dCMP <=> ADP + dCDP (R01665, EC 2.7.4.25). Catalysed by CMP/dCMP kinase: HYG82_02500, HYG82_07460.
  Deoxycytidine => Deoxyuridine. Deoxycytidine + H2O <=> Deoxyuridine + Ammonia (R02485, EC 3.5.4.5). Catalysed by cytidine deaminase: cdd.
  dCTP => dUTP. dCTP + H2O <=> dUTP + Ammonia (R02325, EC 3.5.4.13). Catalysed by dCTP deaminase: dcd (HYG82_06445).
  dTMP => Thymidine. dTMP + H2O <=> Thymidine + Orthophosphate (R01569, EC 3.1.3.5, 3.1.3.-). Catalysed by 5'/3'-nucleotidase: surE; pyrimidine 5'-nucleotidase: HYG82_19450.
  Xanthosine 5'-phosphate => Xanthosine. Xanthosine 5'-phosphate + H2O <=> Xanthosine + Orthophosphate (R02719, EC 3.1.3.5). Catalysed by 5'/3'-nucleotidase: surE.
  XTP => Xanthosine 5'-phosphate. XTP + H2O <=> Xanthosine 5'-phosphate + Diphosphate (R02720, EC 3.6.1.66). Catalysed by XTP/dITP diphosphohydrolase: HYG82_09375.
  dIDP <=> dITP. ATP + dIDP <=> ADP + dITP (R03530, EC 2.7.4.6). Catalysed by nucleoside-diphosphate kinase: ndk.
  dITP => 2'-Deoxyinosine 5'-phosphate. dITP + H2O <=> 2'-Deoxyinosine 5'-phosphate + Diphosphate (R03531, EC 3.6.1.66). Catalysed by XTP/dITP diphosphohydrolase: HYG82_09375.
  2'-Deoxyinosine 5'-phosphate => Deoxyinosine. 2'-Deoxyinosine 5'-phosphate + H2O <=> Deoxyinosine + Orthophosphate (R12958, EC 3.1.3.5). Catalysed by 5'/3'-nucleotidase: surE.
  XTP => XDP. XTP + H2O <=> XDP + Orthophosphate (R12589, EC 3.6.1.73). Catalysed by inosine/xanthosine triphosphatase: yjjX (HYG82_19495).
  ITP => IDP. ITP + H2O <=> IDP + Orthophosphate (R00719, EC 3.6.1.73). Catalysed by inosine/xanthosine triphosphatase: yjjX.
  IDP <=> ITP. ATP + IDP <=> ADP + ITP (R00722, EC 2.7.4.6). Catalysed by nucleoside-diphosphate kinase: ndk.
  dAMP <=> dADP. ATP + dAMP <=> ADP + dADP (R01547, EC 2.7.4.3). Catalysed by adenylate kinase: HYG82_08235; adenylate kinase: HYG82_02620.
  dAMP => Deoxyadenosine. dAMP + H2O <=> Deoxyadenosine + Orthophosphate (R02088, EC 3.1.3.5). Catalysed by 5'/3'-nucleotidase: surE.

[Modules complete in this genome]
  Adenine ribonucleotide biosynthesis, IMP => ADP,ATP (M00049)
  Pyrimidine ribonucleotide biosynthesis, UMP => UDP/UTP,CDP/CTP (M00052)
  Deoxyribonucleotide biosynthesis, ADP/GDP/CDP/UDP => dATP/dGTP/dCTP/dUTP (M00053)
  Pyrimidine deoxyribonucleotide biosynthesis, UDP => dTTP (M00938)
